AGORA2 Streptococcus mitis bv 2 str F0392: Lysine metabolism
Organism: Streptococcus mitis bv 2 str F0392
10 reactions and 14 genes.

- N2-Acetyl-L-aminoadipyl-delta-phosphate + NADPH => N2-Acetyl-L-aminoadipate semialdehyde + NADP+ + phosphate in the cytosol. Lysine biosynthesis AAA pathway 2/AcetylCoA to Lysine, encoded by HMPREF9178_RS03300 or WP_000542466.1.
- H2O + Lysopine + NADP+ <=> H+ + L-lysine + NADPH + Pyruvate in the cytosol. N2-(D-1-carboxylethyl)-L-lysine:NADP+ oxidoreductase (L-lysine-forming), encoded by HMPREF9178_RS11815 or WP_000689667.1.
- H+ + L-lysine => 1,5-Diaminopentane + CO2 in the cytosol. lysine decarboxylase (EC 4.1.1.18), encoded by HMPREF9178_RS03690 or WP_000732154.1.
- L-Aspartate 4-semialdehyde + Pyruvate <=> 4-hydroxy-tetrahydrodipicolinate + H2O + H+ in the cytosol. 4-hydroxy-tetrahydrodipicolinate synthase, encoded by 768726.4.172.peg.
- 4-hydroxy-tetrahydrodipicolinate + H+ + NADH <=> H2O + NAD+ + 2,3,4,5-Tetrahydrodipicolinate in the cytosol. 4-hydroxy-tetrahydrodipicolinate reductase, encoded by 768726.4.580.peg.
- L-glutamate + H2O + H+ + 2,3,4,5-Tetrahydrodipicolinate => LL-2,6-Diaminoheptanedioate + 2-Oxoglutarate in the cytosol. L,L-diaminopimelate aminotransferase (irreversible), encoded by 768726.4.1064.peg.
- 2-Oxoglutarate + N6-Acetyl-LL-2,6-diaminoheptanedioate <=> N Acetyl L 2 amino 6 oxopimelate + L-glutamate in the cytosol. Acetyl-L,L-diaminopimelate aminotransferase (EC 2.6.1.-), encoded by 768726.4.1063.peg.
- H2O + NAD+ + L-saccharopinate(1-) <=> L-allysine + L-glutamate + H+ + NADH in the cytosol. N6-(L-1,3-Dicarboxypropyl)-L-lysine:NAD+ oxidoreductase, encoded by WP_000088779.1.
- H2O + N6-Acetyl-LL-2,6-diaminoheptanedioate => LL-2,6-Diaminoheptanedioate + Acetate in the cytosol. N-acetyl-L,L-diaminopimelate deacetylase irreversible, encoded by HMPREF9178_RS07875.
- meso-2,6-Diaminoheptanedioate + H+ => CO2 + L-lysine in the cytosol. diaminopimelate decarboxylase (EC 4.1.1.20), encoded by HMPREF9178_RS09875 or WP_000856537.1.